# Porphyrin metabolism - Nitratidesulfovibrio vulgaris DP4
KEGG pathway dvl00860
Organism: Nitratidesulfovibrio vulgaris DP4 (Prokaryotes > Bacteria > Thermodesulfobacteriota > Nitratidesulfovibrio)
Genes are placed on KEGG's reference pathway by orthology. The organism may not use every step.
Class: Metabolism > Metabolism of cofactors and vitamins

Heme biosynthesis, archaea, siroheme => heme (module M00847, complete in this genome)
Step 1: Siroheme => 12,18-Didecarboxysiroheme. Siroheme <=> 12,18-Didecarboxysiroheme + 2 CO2 (R12000, EC 4.1.1.111). Catalysed by siroheme decarboxylase: Dvul_0219, Dvul_2129.
Step 2: 12,18-Didecarboxysiroheme <=> Fe-coproporphyrin III (R12001). Catalysed by Fe-coproporphyrin III synthase: Dvul_2126.
Step 3: Fe-coproporphyrin III => Heme. Fe-coproporphyrin III + 2 S-Adenosyl-L-methionine <=> Heme + 2 CO2 + 2 5'-Deoxyadenosine + 2 L-Methionine (R12002, EC 1.3.98.6). Catalysed by AdoMet-dependent heme synthase: Dvul_2128.

Cobalamin biosynthesis, anaerobic, uroporphyrinogen III => sirohydrochlorin => cobyrinate a,c-diamide (module M00924, partly present)
Step 1: Uroporphyrinogen III => Precorrin 2. 2 S-Adenosyl-L-methionine + Uroporphyrinogen III <=> 2 S-Adenosyl-L-homocysteine + Precorrin 2 (R03194, EC 2.1.1.107). Catalysed by uroporphyrinogen III methyltransferase / synthase: Dvul_2236.
Step 2: Precorrin 2 => Sirohydrochlorin. Precorrin 2 + NAD+ <=> Sirohydrochlorin + NADH + H+ (R03947, EC 1.3.1.76). Catalysed by precorrin-2 dehydrogenase: Dvul_1616.
Step 3: Sirohydrochlorin => Cobalt-sirohydrochlorin. Sirohydrochlorin + Cobalt ion <=> Cobalt-sirohydrochlorin + 2 H+ (R05807, EC 4.99.1.3). Catalysed by sirohydrochlorin cobaltochelatase: Dvul_1703, Dvul_2310.
Step 4: Cobalt-sirohydrochlorin => Cobalt-factor III. Cobalt-sirohydrochlorin + S-Adenosyl-L-methionine <=> Cobalt-factor III + S-Adenosyl-L-homocysteine (R05808, EC 2.1.1.151). Catalysed by precorrin-2/cobalt-factor-2 C20-methyltransferase: Dvul_2314.
Step 5: Cobalt-factor III => Cobalt-precorrin 4. S-Adenosyl-L-methionine + Cobalt-factor III + Reduced acceptor <=> S-Adenosyl-L-homocysteine + Cobalt-precorrin 4 + Acceptor (R11580, EC 2.1.1.272). Catalysed by precorrin-3B C17-methyltransferase / cobalt-factor III methyltransferase: Dvul_0216.
Step 6: Cobalt-precorrin 4 => Cobalt-precorrin 5A. Cobalt-precorrin 4 + S-Adenosyl-L-methionine <=> Cobalt-precorrin 5A + S-Adenosyl-L-homocysteine (R05810, EC 2.1.1.271). Catalysed by precorrin-4/cobalt-precorrin-4 C11-methyltransferase: Dvul_0559.
Step 7: Cobalt-precorrin 5A => Cobalt-precorrin 5B. Cobalt-precorrin 5A + H2O <=> Cobalt-precorrin 5B + Acetaldehyde (R07772, EC 3.7.1.12). Catalysed by cobalt-precorrin 5A hydrolase: Dvul_0217.
Step 8: Cobalt-precorrin 5B => Cobalt-precorrin 6. Cobalt-precorrin 5B + S-Adenosyl-L-methionine <=> Cobalt-precorrin 6 + S-Adenosyl-L-homocysteine (R07773, EC 2.1.1.195). Catalysed by cobalt-precorrin-5B (C1)-methyltransferase: Dvul_0557.
Step 9: Cobalt-precorrin 6 => Cobalt-dihydro-precorrin 6. Reaction R05812. No gene is listed for this step.
Step 10: Cobalt-dihydro-precorrin 6 => Cobalt-precorrin 7. Cobalt-dihydro-precorrin 6 + S-Adenosyl-L-methionine <=> Cobalt-precorrin 7 + S-Adenosyl-L-homocysteine + CO2 (R07774, EC 2.1.1.196). Catalysed by precorrin-6B C5,15-methyltransferase / cobalt-precorrin-6B C5,C15-methyltransferase: Dvul_0558.
Step 11: Cobalt-precorrin 7 => Cobalt-precorrin 8. Cobalt-precorrin 7 + S-Adenosyl-L-methionine <=> Cobalt-precorrin 8 + S-Adenosyl-L-homocysteine (R07775, EC 2.1.1.289). Catalysed by precorrin-6B C5,15-methyltransferase / cobalt-precorrin-6B C5,C15-methyltransferase: Dvul_0558.
Step 12: Cobalt-precorrin 8 <=> Cobyrinate (R05814, EC 5.4.99.60). Catalysed by precorrin-8X/cobalt-precorrin-8 methylmutase: Dvul_0292.
Step 13: Cobyrinate => Cob(II)yrinate a,c diamide. Cobyrinate + 2 L-Glutamine + 2 ATP + 2 H2O <=> Cob(II)yrinate a,c diamide + 2 L-Glutamate + 2 ADP + 2 Orthophosphate (R05815, EC 6.3.5.11). Catalysed by cobyrinic acid a,c-diamide synthase: Dvul_0293, Dvul_2529.

Cobalamin biosynthesis, cobyrinate a,c-diamide => cobalamin (module M00122, partly present)
Step 1: Cob(II)yrinate a,c diamide => Adenosyl cobyrinate a,c diamide. 2 ATP + 2 Cob(II)yrinate a,c diamide + [Reduced NADPH---hemoprotein reductase] <=> 2 Triphosphate + 2 Adenosyl cobyrinate a,c diamide + [Oxidized NADPH---hemoprotein reductase] (R12184, EC 2.5.1.17). Catalysed by cob(I)alamin adenosyltransferase: Dvul_1671.
Step 2: Adenosyl cobyrinate a,c diamide => Adenosyl cobyrinate hexaamide. Adenosyl cobyrinate a,c diamide + 4 L-Glutamine + 4 ATP + 4 H2O <=> Adenosyl cobyrinate hexaamide + 4 L-Glutamate + 4 Orthophosphate + 4 ADP (R05225, EC 6.3.5.10). Catalysed by adenosylcobyric acid synthase: Dvul_2161.
Step 3: Adenosyl cobyrinate hexaamide => Adenosyl cobinamide. ATP + Adenosyl cobyrinate hexaamide + (R)-1-Aminopropan-2-ol <=> ADP + Orthophosphate + Adenosyl cobinamide (R07302, EC 6.3.1.10). Catalysed by adenosylcobinamide-phosphate synthase: Dvul_1005.
Step 4: Adenosyl cobinamide => Adenosyl cobinamide phosphate. Adenosyl cobinamide + ATP <=> Adenosyl cobinamide phosphate + ADP (R05221, EC 2.7.1.156). Catalysed by adenosylcobinamide kinase / adenosylcobinamide-phosphate guanylyltransferase: Dvul_1982. Alternatively: Adenosyl cobinamide + GTP <=> Adenosyl cobinamide phosphate + GDP (R06558, EC 2.7.1.156). Catalysed by adenosylcobinamide kinase / adenosylcobinamide-phosphate guanylyltransferase: Dvul_1982.
* Alternative to steps 3-4: Adenosyl cobyrinate hexaamide => Adenosyl cobinamide phosphate. Adenosyl cobyrinate hexaamide + D-1-Aminopropan-2-ol O-phosphate + ATP <=> Adenosyl cobinamide phosphate + ADP + Orthophosphate (R06529, EC 6.3.1.10). Catalysed by adenosylcobinamide-phosphate synthase: Dvul_1005.
Step 5: Adenosyl cobinamide phosphate => Adenosine-GDP-cobinamide. Adenosyl cobinamide phosphate + GTP <=> Adenosine-GDP-cobinamide + Diphosphate (R05222, EC 2.7.7.62). Catalysed by adenosylcobinamide kinase / adenosylcobinamide-phosphate guanylyltransferase: Dvul_1982.
Step 6: New starting compound: Dimethylbenzimidazole => N1-(5-Phospho-alpha-D-ribosyl)-5,6-dimethylbenzimidazole. Nicotinate D-ribonucleotide + Dimethylbenzimidazole <=> Nicotinate + N1-(5-Phospho-alpha-D-ribosyl)-5,6-dimethylbenzimidazole + H+ (R04148, EC 2.4.2.21). Catalysed by nicotinate-nucleotide--dimethylbenzimidazole phosphoribosyltransferase: Dvul_0111.
Step 7: N1-(5-Phospho-alpha-D-ribosyl)-5,6-dimethylbenzimidazole => alpha-Ribazole. Reaction R04594. No gene is listed for this step.
Step 8: Adenosine-GDP-cobinamide + alpha-Ribazole => Cobamide coenzyme. Cobamide coenzyme + GMP <=> Adenosine-GDP-cobinamide + alpha-Ribazole (R05223, EC 2.7.8.26). Catalysed by adenosylcobinamide-GDP ribazoletransferase: Dvul_2070.

Cobalamin biosynthesis, aerobic, uroporphyrinogen III => precorrin 2 => cobyrinate a,c-diamide (module M00925, partly present)
Step 1: Uroporphyrinogen III => Precorrin 2. Reaction R03194 (Dvul_2236), as in step 1 of module M00924.
Step 2: Precorrin 2 => Precorrin 3A. S-Adenosyl-L-methionine + Precorrin 2 <=> S-Adenosyl-L-homocysteine + Precorrin 3A + H+ (R03948, EC 2.1.1.130). Catalysed by precorrin-2/cobalt-factor-2 C20-methyltransferase: Dvul_2314.
Step 3: Precorrin 3A => Precorrin 3B. Reaction R05217. No gene is listed for this step.
Step 4: Precorrin 3B => Precorrin 4. S-Adenosyl-L-methionine + Precorrin 3B <=> S-Adenosyl-L-homocysteine + Precorrin 4 (R05180, EC 2.1.1.131). Catalysed by precorrin-3B C17-methyltransferase / cobalt-factor III methyltransferase: Dvul_0216.
Step 5: Precorrin 4 => Precorrin 5. S-Adenosyl-L-methionine + Precorrin 4 <=> S-Adenosyl-L-homocysteine + Precorrin 5 (R05181, EC 2.1.1.133). Catalysed by precorrin-4/cobalt-precorrin-4 C11-methyltransferase: Dvul_0559.
Step 6: Precorrin 5 => Precorrin 6X. Reaction R05219. No gene is listed for this step.
Step 7: Precorrin 6X => Precorrin 6Y. Reaction R05150. No gene is listed for this step.
Step 8: Precorrin 6Y => Precorrin 8X. 2 S-Adenosyl-L-methionine + Precorrin 6Y <=> 2 S-Adenosyl-L-homocysteine + Precorrin 8X + CO2 (R05149, EC 2.1.1.132). Catalysed by precorrin-6B C5,15-methyltransferase / cobalt-precorrin-6B C5,C15-methyltransferase: Dvul_0558.
Step 9: Precorrin 8X <=> Hydrogenobyrinate (R05177, EC 5.4.99.61). Catalysed by precorrin-8X/cobalt-precorrin-8 methylmutase: Dvul_0292.
Step 10: Hydrogenobyrinate => Hydrogenobyrinate a,c diamide. Hydrogenobyrinate + 2 L-Glutamine + 2 ATP + 2 H2O <=> Hydrogenobyrinate a,c diamide + 2 Orthophosphate + 2 L-Glutamate + 2 ADP (R05224, EC 6.3.5.9). Catalysed by cobyrinic acid a,c-diamide synthase: Dvul_0293, Dvul_2529.
Step 11: Hydrogenobyrinate a,c diamide => Cob(II)yrinate a,c diamide. Hydrogenobyrinate a,c diamide + Cobalt ion + ATP + H2O <=> Cob(II)yrinate a,c diamide + Orthophosphate + ADP + H+ (R05227, EC 6.6.1.2). Catalysed by cobaltochelatase CobS: Dvul_2608.

Siroheme biosynthesis, glutamyl-tRNA => siroheme (module M00846, partly present)
Step 1: L-Glutamyl-tRNA(Glu) => (S)-4-Amino-5-oxopentanoate. L-Glutamyl-tRNA(Glu) + NADPH + H+ <=> (S)-4-Amino-5-oxopentanoate + tRNA(Glu) + NADP+ (R04109, EC 1.2.1.70). Catalysed by glutamyl-tRNA reductase: Dvul_1618.
Step 2: (S)-4-Amino-5-oxopentanoate => 5-Aminolevulinate. 5-Aminolevulinate <=> (S)-4-Amino-5-oxopentanoate (R02272, EC 5.4.3.8). Catalysed by glutamate-1-semialdehyde 2,1-aminomutase: Dvul_0218.
Step 3: 5-Aminolevulinate => Porphobilinogen. 2 5-Aminolevulinate <=> Porphobilinogen + 2 H2O (R00036, EC 4.2.1.24). Catalysed by porphobilinogen synthase: Dvul_2127.
Step 4: Porphobilinogen => Hydroxymethylbilane. 4 Porphobilinogen + H2O <=> Hydroxymethylbilane + 4 Ammonia (R00084, EC 2.5.1.61). Catalysed by hydroxymethylbilane synthase: Dvul_1273.
Step 5: Hydroxymethylbilane => Uroporphyrinogen III. Hydroxymethylbilane <=> Uroporphyrinogen III + H2O (R03165, EC 4.2.1.75). Catalysed by uroporphyrinogen III methyltransferase / synthase: Dvul_2236.
Step 6: Uroporphyrinogen III => Precorrin 2. Reaction R03194 (Dvul_2236), as in step 1 of module M00924.
Step 7: Precorrin 2 => Sirohydrochlorin. Reaction R03947 (Dvul_1616), as in step 2 of module M00924.
Step 8: Sirohydrochlorin => Siroheme. Reaction R02864. No gene is listed for this step.

Further reactions
* L-Glutamate => L-Glutamyl-tRNA(Glu). tRNA(Glu) + L-Glutamate + ATP <=> L-Glutamyl-tRNA(Glu) + Diphosphate + AMP (R05578, EC 6.1.1.17). Catalysed by glutamyl-tRNA synthetase: Dvul_0696, Dvul_1396.
* Cob(I)yrinate a,c diamide => Adenosyl cobyrinate a,c diamide. Cob(I)yrinate a,c diamide + ATP <=> Adenosyl cobyrinate a,c diamide + Triphosphate (R05220, EC 2.5.1.17). Catalysed by cob(I)alamin adenosyltransferase: Dvul_1671.
* Fe2+ => Fe3+. Oxygen + 4 Fe2+ + 4 H+ <=> 4 Fe3+ + 2 H2O (R00078, EC 1.16.3.1). Catalysed by bacterioferritin: Dvul_1675.
* Heme => Heme O. Heme + H2O + trans,trans-Farnesyl diphosphate <=> Heme O + Diphosphate (R07411, EC 2.5.1.141). Catalysed by heme o synthase: Dvul_1349.
* Cob(I)alamin => Cobamide coenzyme. ATP + Cob(I)alamin <=> Triphosphate + Cobamide coenzyme (R01492, EC 2.5.1.17). Catalysed by cob(I)alamin adenosyltransferase: Dvul_1671.
* Cobinamide => Adenosyl cobinamide. ATP + Cobinamide <=> Triphosphate + Adenosyl cobinamide (R07268, EC 2.5.1.17). Catalysed by cob(I)alamin adenosyltransferase: Dvul_1671.

Modules complete in this genome
* Heme biosynthesis, archaea, siroheme => heme (M00847)
